Cardiolipin Biosynthesis CL(12:0/15:1(9Z)/18:1(9Z)/27:0) (SMP0006330, PW007128)

Organism: Saccharomyces cerevisiae
Category: Metabolite Pathway / Metabolic

Summary
The biosynthesis of cardiolipin (CL) begins in the endoplasmic reticulum. Glycerone phosphate interacts with an NADPH resulting in the release of NADP and glycerol 3-phosphate. Glycerol 3-phosphate reacts with glycerol-3-phosphate O-acyltransferase resulting in the release of 1-acyl-sn-glycerol 3-phosphate (lysophosphatidic acid or LysoPA). The resulting compound reacts with an acyl-CoA via lysophosphatidate acyltransferase, resulting in the release of a phosphatidic acid (PA or 1,2-diacyl-sn-glycerol 3-phosphate). Phosphatidic acid is transported to the mitochondrial outer membrane. Once in, it gets transported into the mitochondrial inner membrane. The phosphatidic acid reacts with cytidine triphosphate through a phosphatidate cytidyltransferase resulting in the release of a CDP-diacylglycerol (CDP-DG). The resulting compound reacts with a glycerol 3-phosphate through a CDP-diacylglycerol-glycerol-3-phosphate 3-phosphatidyltransferase resulting in the release of cytidine monophosphate and phosphatidylglycerophosphate (PGP). PGP reacts with phosphatidylglycerophosphatase GEP4 resulting in the release of phosphatidylglycerol (PG). PG reacts with a CDP-DG through a cardiolipin synthase resulting in the release of CL and cytidine monophosphate. Cardiolipin remodelling begins with the removal of an acyl chain to form 1-monolysocardiolipin (1-MLCL) via the lipase Cld1p. This is followed by the enzyme Taz1p transferring an acyl chain from a phospholipid (e.g. phosphatidylcholine) to reform cardiolipin.

Proteins
Glycerol-3-phosphate O-acyltransferase 2 (GPT2, P36148); Glycerol-3-phosphate O-acyltransferase 1 (SCT1, P32784); acyl-CoA:lyso-phospholipid acyltransferase (ALE1, Q08548); Probable 1-acyl-sn-glycerol-3-phosphate acyltransferase (SLC1, P33333); Lipase 4 (TGL4, P36165); Lysophosphatidic acid:oleoyl-CoA acyltransferase 1 (LOA1, Q06508); Lipase 5 (TGL5, Q12043); CDP-diacylglycerol--glycerol-3-phosphate 3-phosphatidyltransferase (PGS1, P25578); Phosphatidate cytidylyltransferase, mitochondrial (TAM41, P53230); Phosphatidylglycerophosphatase GEP4, mitochondrial (GEP4, P38812); Protein UPS1, mitochondrial (UPS1, Q05776); Mitochondrial distribution and morphology protein 34 (MDM34, P53083); Phosphatidate cytidylyltransferase (CDS1, P38221); Mitochondrial distribution and morphology protein 35 (MDM35, O60200); Maintenance of mitochondrial morphology protein 1 (MMM1, P41800); Mitochondrial distribution and morphology protein 10 (MDM10, P18409); Mitochondrial distribution and morphology protein 12 (MDM12, Q92328); Cardiolipin synthase (CMP-forming) (CRD1, Q07560); lipase Cldp1 (CENPK1137D_3078, N1P9W4); transacylase Taz1p (CENPK1137D_1833, N1NWI7)

Metabolites
(2E)-Hexadecenoyl-CoA; 1-MLCL(0:0/12:0/15:1(9Z)/18:1(9Z)); 1-palmitoylglycerol 3-phosphate; 2-MLCL(12:0/15:1(9Z)/18:1(9Z)/0:0); CDP-DG(12:0/15:1(9Z)); CDP-DG(18:1(9Z)/27:0); CL(12:0/15:1(9Z)/18:1(9Z)/27:0); Coenzyme A; Cytidine monophosphate; Cytidine triphosphate; Glycerol 3-phosphate; Glycerone phosphate; Hydrogen Ion; NADP; NADPH; PA(12:0/15:1(9Z)); PG(16:0/16:0); PGP(16:0/16:0); Palmityl-CoA; Phosphate; Pyrophosphate; Water

Steps
1. Hydrogen Ion + Glycerone phosphate + NADPH => NADP + Glycerol 3-phosphate
2. (2E)-Hexadecenoyl-CoA + Glycerol 3-phosphate => Coenzyme A + 1-palmitoylglycerol 3-phosphate; catalysed by Glycerol-3-phosphate O-acyltransferase (GPT2, SCT1)
3. Palmityl-CoA + 1-palmitoylglycerol 3-phosphate => Coenzyme A + PA(12:0/15:1(9Z)); catalysed by oleoyl-CoA: lysophosphatidate acyltransferase (LOA1, ALE1, TGL4, SLC1, TGL5)
4. Transport: PA(12:0/15:1(9Z)) [Mitochondrial Outer Membrane] => PA(12:0/15:1(9Z)) [Inner Membrane]; transporter: Ups1/Mdm35p heterodimer (UPS1, MDM35)
5. Transport: PA(12:0/15:1(9Z)) [Endoplasmic Reticulum] => PA(12:0/15:1(9Z)) [Mitochondrial Outer Membrane]; transporter: ERMES COMPLEX (MMM1, MDM12, MDM10, MDM34)
6. Cytidine triphosphate + Hydrogen Ion + PA(12:0/15:1(9Z)) => CDP-DG(12:0/15:1(9Z)) + Pyrophosphate; catalysed by Phosphatidate cytidylyltransferase (CDS1, TAM41); EC 2.7.7.41
7. CDP-DG(12:0/15:1(9Z)) + Glycerol 3-phosphate => Cytidine monophosphate + PGP(16:0/16:0) + Hydrogen Ion; catalysed by CDP-diacylglycerol--glycerol-3-phosphate 3-phosphatidyltransferase (PGS1); EC 2.7.8.5
8. Water + PGP(16:0/16:0) => PG(16:0/16:0) + Phosphate; catalysed by Phosphatidylglycerophosphatase GEP4, mitochondrial (GEP4); EC 3.1.3.27
9. PG(16:0/16:0) + CDP-DG(18:1(9Z)/27:0) => Cytidine monophosphate + CL(12:0/15:1(9Z)/18:1(9Z)/27:0) + Hydrogen Ion; catalysed by Cardiolipin synthase (CMP-forming) (CRD1); EC 2.7.8.41
10. CL(12:0/15:1(9Z)/18:1(9Z)/27:0) => CL(12:0/15:1(9Z)/18:1(9Z)/27:0) (the change is not specified)
11. CL(12:0/15:1(9Z)/18:1(9Z)/27:0) => 1-MLCL(0:0/12:0/15:1(9Z)/18:1(9Z)); catalysed by lipase Cldp1 (CENPK1137D_3078)
12. 1-MLCL(0:0/12:0/15:1(9Z)/18:1(9Z)) => 2-MLCL(12:0/15:1(9Z)/18:1(9Z)/0:0)
13. 2-MLCL(12:0/15:1(9Z)/18:1(9Z)/0:0) => 2-MLCL(12:0/15:1(9Z)/18:1(9Z)/0:0) (the change is not specified)
14. 2-MLCL(12:0/15:1(9Z)/18:1(9Z)/0:0) => CL(12:0/15:1(9Z)/18:1(9Z)/27:0); catalysed by transacylase Taz1p (CENPK1137D_1833)

References
PMID 8196651, PMID 7961476, PMID 15210723, PMID 7476212, PMID 8789261, PMID 9169874, PMID 11544256, PMID 8196765, PMID 24374639, PMID 7608137, PMID 1332308, PMID 8972579, PMID 8203164